Enterobacter-Hormaechei (paromita98/RECONSTRUCTION-OF-GENOME-SCALE-METABOLIC-MODEL): ARGDEGRAD-PWY2
Organism: Enterobacter hormaechei
4 reactions and 5 genes.

1. ATP:carbamate phosphotransferase (rxn00114_c0), EC 2.7.2.2
   CO2 + NH3 + ATP <=> 2 H+ + ADP + Carbamoylphosphate  (cytosol)
   Genes: NZ_CP035385_1_3610540_3609599 or NZ_CP035385_1_520850_519969

2. ATP:carbamate phosphotransferase (rxn01016_c0), EC 2.7.2.2
   ATP + Carbamate <=> ADP + Carbamoylphosphate  (cytosol)
   Genes: NZ_CP035385_1_3610540_3609599 or NZ_CP035385_1_520850_519969

3. Carbamoyl-phosphate:L-ornithine carbamoyltransferase (rxn01019_c0), EC 2.1.3.3
   Carbamoylphosphate + Ornithine => Phosphate + H+ + Citrulline  (cytosol)
   Genes: NZ_CP035385_1_519821_518829 or NZ_CP035385_1_531788_530787

4. L-Arginine iminohydrolase (rxn00395_c0), EC 3.5.3.6
   H2O + L-Arginine => NH3 + Citrulline  (cytosol)
   Genes: NZ_CP035385_1_522078_520888